Microbial metabolism in diverse environments - Streptacidiphilus sp. P02-A3a (part 2 of 2)
KEGG pathway strh01120
Organism: Streptacidiphilus sp. P02-A3a (Prokaryotes > Bacteria > Actinomycetota > Streptacidiphilus)
The steps and any description are KEGG's general ones. This genome's genes are matched to them by orthology.

Further reactions:
Porphobilinogen <=> Hydroxymethylbilane. 4 Porphobilinogen + H2O <=> Hydroxymethylbilane + 4 Ammonia (R00084, EC 2.5.1.61). Catalysed by hydroxymethylbilane synthase: hemC (GXP74_03870), hemC (GXP74_36670).
Hydroxymethylbilane <=> Uroporphyrinogen III. Hydroxymethylbilane <=> Uroporphyrinogen III + H2O (R03165, EC 4.2.1.75). Catalysed by uroporphyrinogen-III synthase: GXP74_03030, GXP74_17145; uroporphyrinogen III methyltransferase / synthase: GXP74_36665.
Uroporphyrinogen III <=> Precorrin 2. 2 S-Adenosyl-L-methionine + Uroporphyrinogen III <=> 2 S-Adenosyl-L-homocysteine + Precorrin 2 (R03194, EC 2.1.1.107). Catalysed by uroporphyrin-III C-methyltransferase / precorrin-2 dehydrogenase / sirohydrochlorin ferrochelatase: cobA (GXP74_13900); uroporphyrinogen III methyltransferase / synthase: GXP74_36665.
Precorrin 2 <=> Sirohydrochlorin. Precorrin 2 + NAD+ <=> Sirohydrochlorin + NADH + H+ (R03947, EC 1.3.1.76). Catalysed by uroporphyrin-III C-methyltransferase / precorrin-2 dehydrogenase / sirohydrochlorin ferrochelatase: cobA.
3-Phospho-D-glycerate <=> 3-Phosphonooxypyruvate. 3-Phospho-D-glycerate + NAD+ <=> 3-Phosphonooxypyruvate + NADH + H+ (R01513, EC 1.1.1.95). Catalysed by D-3-phosphoglycerate dehydrogenase / 2-oxoglutarate reductase: GXP74_02245, GXP74_33290.
D-Fructose 6-phosphate <=> D-Erythrose 4-phosphate. D-Fructose 6-phosphate + Orthophosphate <=> Acetyl phosphate + D-Erythrose 4-phosphate + H2O (R00761, EC 4.1.2.22). Catalysed by xylulose-5-phosphate/fructose-6-phosphate phosphoketolase: GXP74_18260, GXP74_22590.
D-Fructose 6-phosphate <=> D-Fructose 1,6-bisphosphate. Diphosphate + D-Fructose 6-phosphate <=> Orthophosphate + D-Fructose 1,6-bisphosphate (R00764, EC 2.7.1.90). Catalysed by ATP-dependent phosphofructokinase / diphosphate-dependent phosphofructokinase: GXP74_10100, GXP74_12740, GXP74_33075.
D-Ribose 5-phosphate <=> 5-Phospho-alpha-D-ribose 1-diphosphate. ATP + D-Ribose 5-phosphate <=> AMP + 5-Phospho-alpha-D-ribose 1-diphosphate (R01049, EC 2.7.6.1). Catalysed by ribose-phosphate pyrophosphokinase: GXP74_35785.
Hydrogen sulfide + O-Acetyl-L-serine <=> Acetate + L-Cysteine. O-Acetyl-L-serine + Hydrogen sulfide <=> L-Cysteine + Acetate (R00897, EC 2.5.1.47). Catalysed by cysteine synthase: GXP74_13065.
L-Serine <=> 5,10-Methylenetetrahydromethanopterin. L-Serine + 5,6,7,8-Tetrahydromethanopterin <=> 5,10-Methylenetetrahydromethanopterin + Glycine + H2O (R09099, EC 2.1.2.1). Catalysed by glycine hydroxymethyltransferase: GXP74_33460, GXP74_34065, GXP74_34775.
2-Phospho-D-glycerate <=> 3-Phospho-D-glycerate (R01518, EC 5.4.2.11). Catalysed by 2,3-bisphosphoglycerate-dependent phosphoglycerate mutase: GXP74_37415.
alpha-D-Glucose 6-phosphate <=> beta-D-Fructose 6-phosphate (R02740, EC 5.3.1.9). Catalysed by glucose-6-phosphate isomerase: pgi.
Homogentisate <=> 4-Maleylacetoacetate. Homogentisate + Oxygen <=> 4-Maleylacetoacetate (R02519, EC 1.13.11.5). Catalysed by homogentisate 1,2-dioxygenase: GXP74_16385.
Maleylpyruvate <=> 3-Fumarylpyruvate (R03868, EC 5.2.1.4). Catalysed by maleylpyruvate isomerase: GXP74_04505, GXP74_31245.
4-Hydroxybenzoate <=> Phenol. 4-Hydroxybenzoate <=> Phenol + CO2 (R01238, EC 4.1.1.61). Catalysed by flavin prenyltransferase: GXP74_03970.
3,4-Dihydroxybenzoate <=> 3-Carboxy-cis,cis-muconate. 3,4-Dihydroxybenzoate + Oxygen <=> 3-Carboxy-cis,cis-muconate (R01631, EC 1.13.11.3). Catalysed by protocatechuate 3,4-dioxygenase, alpha subunit: pcaG (GXP74_14620); protocatechuate 3,4-dioxygenase, beta subunit: pcaH (GXP74_14615).
4-Hydroxybenzoate <=> 3,4-Dihydroxybenzoate. 4-Hydroxybenzoate + Oxygen + NADPH + H+ <=> 3,4-Dihydroxybenzoate + NADP+ + H2O (R01298, EC 1.14.13.2). Catalysed by p-hydroxybenzoate 3-monooxygenase: GXP74_14635.
2,3-Dihydroxybenzoate <=> Catechol. 2,3-Dihydroxybenzoate <=> Catechol + CO2 (R00821, EC 4.1.1.46). Catalysed by 2,3-dihydroxybenzoate decarboxylase: GXP74_28780.
S-(Hydroxymethyl)glutathione <=> S-Formylglutathione. S-(Hydroxymethyl)glutathione + NAD+ <=> S-Formylglutathione + NADH + H+ (R06983, EC 1.1.1.284). Catalysed by S-(hydroxymethyl)glutathione dehydrogenase / alcohol dehydrogenase: GXP74_08930, GXP74_09285.
3-Hydroxybenzaldehyde <=> 3-Hydroxybenzoate. 3-Hydroxybenzaldehyde + NAD+ + H2O <=> 3-Hydroxybenzoate + NADH + H+ (R07667, EC 1.2.1.28). Catalysed by benzaldehyde dehydrogenase (NAD): GXP74_27075, GXP74_27285.
4-Hydroxybenzaldehyde <=> 4-Hydroxybenzoate. 4-Hydroxybenzaldehyde + NAD+ + H2O <=> 4-Hydroxybenzoate + NADH + H+ (R01293, EC 1.2.1.28). Catalysed by benzaldehyde dehydrogenase (NAD): GXP74_27075, GXP74_27285.
D-Gluconic acid <=> 6-Phospho-D-gluconate. ATP + D-Gluconic acid <=> ADP + 6-Phospho-D-gluconate (R01737, EC 2.7.1.12). Catalysed by gluconokinase: GXP74_13590, GXP74_14705.
2-Dehydro-3-deoxy-D-gluconate <=> (4S)-4,6-Dihydroxy-2,5-dioxohexanoate. 2-Dehydro-3-deoxy-D-gluconate + NAD+ <=> (4S)-4,6-Dihydroxy-2,5-dioxohexanoate + NADH + H+ (R01542, EC 1.1.1.127). Catalysed by 2-dehydro-3-deoxy-D-gluconate 5-dehydrogenase: GXP74_18865.
L-Aspartate 4-semialdehyde <=> (2S,4S)-4-Hydroxy-2,3,4,5-tetrahydrodipicolinate. L-Aspartate 4-semialdehyde + Pyruvate <=> (2S,4S)-4-Hydroxy-2,3,4,5-tetrahydrodipicolinate + H2O (R10147, EC 4.3.3.7). Catalysed by 4-hydroxy-tetrahydrodipicolinate synthase: GXP74_26400, dapA (GXP74_32210), dapA (GXP74_32510).
L-2,4-Diaminobutanoate <=> 1,3-Diaminopropane. L-2,4-Diaminobutanoate <=> 1,3-Diaminopropane + CO2 (R07650, EC 4.1.1.86). Catalysed by L-2,4-diaminobutyrate decarboxylase: GXP74_32270.
3-Oxopimeloyl-CoA <=> Glutaryl-CoA. 3-Oxopimeloyl-CoA + CoA <=> Glutaryl-CoA + Acetyl-CoA (R05586, EC 2.3.1.16). Catalysed by acetyl-CoA acyltransferase: GXP74_08810, GXP74_18295, GXP74_08920, GXP74_25580, GXP74_31435.
Xanthine <=> Urate. Xanthine + NAD+ + H2O <=> Urate + NADH + H+ (R02103, EC 1.17.1.4). Catalysed by xanthine dehydrogenase YagR molybdenum-binding subunit: GXP74_18570; xanthine dehydrogenase YagS FAD-binding subunit: GXP74_18565; xanthine dehydrogenase YagT iron-sulfur-binding subunit: GXP74_18560.
Urate <=> 5-Hydroxyisourate. Urate + Oxygen + H2O <=> 5-Hydroxyisourate + Hydrogen peroxide (R02106, EC 1.7.3.3). Catalysed by urate oxidase: pucL (GXP74_11090).
5-Hydroxyisourate <=> 5-Hydroxy-2-oxo-4-ureido-2,5-dihydro-1H-imidazole-5-carboxylate. 5-Hydroxyisourate + H2O <=> 5-Hydroxy-2-oxo-4-ureido-2,5-dihydro-1H-imidazole-5-carboxylate (R06601, EC 3.5.2.17). Catalysed by 5-hydroxyisourate hydrolase: uraH (GXP74_11095).
5-Hydroxy-2-oxo-4-ureido-2,5-dihydro-1H-imidazole-5-carboxylate <=> (S)-Allantoin. 5-Hydroxy-2-oxo-4-ureido-2,5-dihydro-1H-imidazole-5-carboxylate <=> (S)-Allantoin + CO2 (R06604, EC 4.1.1.97). Catalysed by 2-oxo-4-hydroxy-4-carboxy-5-ureidoimidazoline decarboxylase: uraD (GXP74_11100), GXP74_34670.
(S)-Allantoin <=> Allantoate. (S)-Allantoin + H2O <=> Allantoate (R02425, EC 3.5.2.5). Catalysed by allantoinase: allB (GXP74_11135).
Allantoate <=> (S)-Ureidoglycolate + Urea. Allantoate + H2O <=> (S)-Ureidoglycolate + Urea (R02422, EC 3.5.3.4). Catalysed by allantoicase: alc (GXP74_11140).
Urea <=> HCO3- + Ammonia. Urea + 2 H2O <=> HCO3- + 2 Ammonia (R13420, EC 3.5.1.5). Catalysed by urease subunit alpha: GXP74_10885, ureC (GXP74_11945), ureC (GXP74_16290); urease subunit beta: GXP74_11950, GXP74_16295; urease subunit gamma: GXP74_11960, GXP74_16305; urease subunit gamma/beta: GXP74_10890.
Ammonia <=> L-Glutamine. ATP + L-Glutamate + Ammonia <=> ADP + Orthophosphate + L-Glutamine (R00253, EC 6.3.1.2). Catalysed by glutamine synthetase: GXP74_09460, glnA (GXP74_09745), GXP74_15885, GXP74_23920, GXP74_30695.
1,3,7-Trimethyluric acid <=> 3,6,8-Trimethylallantoin. 1,3,7-Trimethyluric acid + Oxygen + 2 H2O <=> 3,6,8-Trimethylallantoin + CO2 + Hydrogen peroxide (R07981, EC 1.7.3.3). Catalysed by urate oxidase: pucL.
Acrylic acid <=> Acrylamide. Acrylic acid + Ammonia <=> Acrylamide + H2O (R05551, EC 3.5.1.4). Catalysed by amidase: GXP74_31840.
3'-Phosphoadenylyl sulfate <=> Adenylyl sulfate. 3'-Phosphoadenylyl sulfate + H2O <=> Adenylyl sulfate + Orthophosphate (R00508, EC 3.1.3.7). Catalysed by bifunctional oligoribonuclease and PAP phosphatase NrnA: GXP74_32630.
O-Succinyl-L-homoserine + Hydrogen sulfide <=> L-Homocysteine + Succinate (R01288, EC 2.5.1.48). Catalysed by cystathionine gamma-synthase: GXP74_04725.
3-Oxoadipate <=> 3-Oxoadipyl-CoA. Succinyl-CoA + 3-Oxoadipate <=> Succinate + 3-Oxoadipyl-CoA (R02990, EC 2.8.3.6). Catalysed by 3-oxoadipate CoA-transferase, alpha subunit: GXP74_18285; 3-oxoadipate CoA-transferase, beta subunit: GXP74_18280.
Thiosulfate <=> Sulfite. Thiosulfate + Cyanide ion <=> Sulfite + Thiocyanate (R01931, EC 2.8.1.1). Catalysed by thiosulfate/3-mercaptopyruvate sulfurtransferase: GXP74_31960, GXP74_37770.
Parapyruvate <=> Pyruvate. Parapyruvate <=> 2 Pyruvate (R00008, EC 4.1.3.17). Catalysed by 4-hydroxy-4-methyl-2-oxoglutarate aldolase: GXP74_11430.
D-Glucose 1-phosphate <=> UDP-glucose. UTP + D-Glucose 1-phosphate <=> Diphosphate + UDP-glucose (R00289, EC 2.7.7.9). Catalysed by UTP--glucose-1-phosphate uridylyltransferase: GXP74_04070, GXP74_36200.
UDP-glucose <=> UDP-glucuronate. UDP-glucose + H2O + 2 NAD+ <=> UDP-glucuronate + 2 NADH + 2 H+ (R00286, EC 1.1.1.22). Catalysed by UDPglucose 6-dehydrogenase: GXP74_05935.
4-Carboxy-4-hydroxy-2-oxoadipate <=> Pyruvate + Oxaloacetate. 4-Carboxy-4-hydroxy-2-oxoadipate <=> Oxaloacetate + Pyruvate (R00350, EC 4.1.3.17). Catalysed by 4-hydroxy-4-methyl-2-oxoglutarate aldolase: GXP74_11430.
O-Phospho-L-serine <=> L-Serine. O-Phospho-L-serine + H2O <=> L-Serine + Orthophosphate (R00582, EC 3.1.3.3). Catalysed by phosphoserine phosphatase: serB (GXP74_30410).
(R)-Lactate <=> Pyruvate. (R)-Lactate + NAD+ <=> Pyruvate + NADH + H+ (R00704, EC 1.1.1.28). Catalysed by D-lactate dehydrogenase: GXP74_12735.
Ethanol <=> Acetaldehyde. Ethanol + NADP+ <=> Acetaldehyde + NADPH + H+ (R00746, EC 1.1.1.2). Catalysed by alcohol dehydrogenase (NADP+): GXP74_24975.
Ethanol <=> Acetaldehyde. Ethanol + NAD+ <=> Acetaldehyde + NADH + H+ (R00754, EC 1.1.1.1). Catalysed by S-(hydroxymethyl)glutathione dehydrogenase / alcohol dehydrogenase: GXP74_08930, GXP74_09285; alcohol dehydrogenase, propanol-preferring: adhP (GXP74_19075), GXP74_24780.
D-Fructose 1-phosphate <=> Glycerone phosphate. D-Fructose 1-phosphate <=> Glycerone phosphate + D-Glyceraldehyde (R02568, EC 4.1.2.13). Catalysed by fructose-bisphosphate aldolase, class II: GXP74_12860, fbaA.
alpha-D-Glucose <=> beta-D-Glucose (R01602, EC 5.1.3.3). Catalysed by aldose 1-epimerase: GXP74_04560, GXP74_18970, GXP74_38905.
beta-D-Glucose <=> beta-D-Glucose 6-phosphate. ATP + beta-D-Glucose <=> ADP + beta-D-Glucose 6-phosphate (R01600, EC 2.7.1.2). Catalysed by glucokinase: GXP74_03750, GXP74_10065, GXP74_11205, GXP74_25810, GXP74_26395.
beta-D-Glucose <=> beta-D-Glucose 6-phosphate. Polyphosphate + beta-D-Glucose <=> Polyphosphate + beta-D-Glucose 6-phosphate (R02187, EC 2.7.1.63). Catalysed by polyphosphate glucokinase: GXP74_05050.
alpha-D-Glucose <=> alpha-D-Glucose 6-phosphate. ATP + alpha-D-Glucose <=> ADP + alpha-D-Glucose 6-phosphate (R01786, EC 2.7.1.2). Catalysed by glucokinase: GXP74_03750, GXP74_10065, GXP74_11205, GXP74_25810, GXP74_26395.
alpha-D-Glucose <=> alpha-D-Glucose 6-phosphate. Polyphosphate + alpha-D-Glucose <=> Polyphosphate + alpha-D-Glucose 6-phosphate (R02189, EC 2.7.1.63). Catalysed by polyphosphate glucokinase: GXP74_05050.
D-Glucose 1-phosphate <=> alpha-D-Glucose 6-phosphate (R00959, EC 5.4.2.2). Catalysed by phosphoglucomutase: GXP74_15455.
Butanoyl-CoA <=> Crotonoyl-CoA. Butanoyl-CoA + NADP+ <=> Crotonoyl-CoA + NADPH + H+ (R09738, EC 1.3.1.86). Catalysed by crotonyl-CoA reductase: ccrA (GXP74_30635).
Benzoyl phosphate <=> Benzoate. Benzoyl phosphate + H2O <=> Benzoate + Orthophosphate (R01421, EC 3.6.1.7). Catalysed by acylphosphatase: GXP74_33005.
Cholesterol <=> Cholest-4-en-3-one. Cholesterol + Oxygen <=> Cholest-4-en-3-one + Hydrogen peroxide (R01459, EC 1.1.3.6). Catalysed by cholesterol oxidase: GXP74_11915, GXP74_34965.
Cholest-4-en-3-one <=> Delta4-Dafachronic acid. Cholest-4-en-3-one + 6 Reduced ferredoxin + 6 H+ + 3 Oxygen <=> Delta4-Dafachronic acid + 6 Oxidized ferredoxin + 4 H2O (R11357, EC 1.14.15.29). Catalysed by cholest-4-en-3-one 26-monooxygenase: GXP74_08805.
Delta4-Dafachronic acid <=> (25S)-3-Oxocholest-4-en-26-oyl-CoA. ATP + Delta4-Dafachronic acid + CoA <=> AMP + Diphosphate + (25S)-3-Oxocholest-4-en-26-oyl-CoA (R10770, EC 6.2.1.42). Catalysed by 3-oxocholest-4-en-26-oate---CoA ligase: GXP74_24155.
(25S)-3-Oxocholest-4-en-26-oyl-CoA <=> 3-Oxocholest-4,24-dien-26-oyl-CoA. (25S)-3-Oxocholest-4-en-26-oyl-CoA + Acceptor <=> 3-Oxocholest-4,24-dien-26-oyl-CoA + Reduced acceptor (R13463, EC 1.3.99.-). Catalysed by 3-oxocholest-4-en-26-oyl-CoA dehydrogenase alpha subunit: GXP74_15300; 3-oxocholest-4-en-26-oyl-CoA dehydrogenase beta subunit: GXP74_39100.
(25R)-3-Oxocholest-4-en-26-oate <=> (25R)-3-Oxocholest-4-en-26-oyl-CoA. (25R)-3-Oxocholest-4-en-26-oate + ATP + CoA <=> (25R)-3-Oxocholest-4-en-26-oyl-CoA + AMP + Diphosphate (R13461, EC 6.2.1.42). Catalysed by 3-oxocholest-4-en-26-oate---CoA ligase: GXP74_24155.
Pyridoxine <=> Pyridoxal. Pyridoxine + NADP+ <=> Pyridoxal + NADPH + H+ (R01708, EC 1.1.1.65). Catalysed by pyridoxine 4-dehydrogenase: GXP74_18605, GXP74_25175, GXP74_29585.
Pyridoxamine <=> Pyridoxal. Pyridoxamine + H2O + Oxygen <=> Pyridoxal + Ammonia + Hydrogen peroxide (R01710, EC 1.4.3.5). Catalysed by pyridoxamine 5'-phosphate oxidase: pdxH (GXP74_04010), GXP74_11770, pdxH (GXP74_25330).
Pyridoxine <=> Pyridoxal. Pyridoxine + Oxygen <=> Pyridoxal + Hydrogen peroxide (R01711, EC 1.4.3.5). Catalysed by pyridoxamine 5'-phosphate oxidase: pdxH, GXP74_11770.
L-Homoserine <=> O-Phospho-L-homoserine. ATP + L-Homoserine <=> ADP + O-Phospho-L-homoserine (R01771, EC 2.7.1.39). Catalysed by homoserine kinase: GXP74_34105.
O-Phospho-L-homoserine <=> L-Threonine. O-Phospho-L-homoserine + H2O <=> L-Threonine + Orthophosphate (R01466, EC 4.2.3.1). Catalysed by threonine synthase: GXP74_03800, GXP74_34110.
L-Threonine <=> Glycine. L-Threonine <=> Glycine + Acetaldehyde (R00751, EC 4.1.2.48). Catalysed by threonine aldolase: GXP74_11410.
L-Homoserine <=> L-Aspartate 4-semialdehyde. L-Homoserine + NAD+ <=> L-Aspartate 4-semialdehyde + NADH + H+ (R01773, EC 1.1.1.3). Catalysed by homoserine dehydrogenase: GXP74_34115.
L-Homoserine <=> L-Aspartate 4-semialdehyde. L-Homoserine + NADP+ <=> L-Aspartate 4-semialdehyde + NADPH + H+ (R01775, EC 1.1.1.3). Catalysed by homoserine dehydrogenase: GXP74_34115.
3-[(3aS,4S,7aS)-7a-Methyl-1,5-dioxo-octahydro-1H-inden-4-yl]propanoate <=> 3-[(3aS,4S,7aS)-7a-Methyl-1,5-dioxo-octahydro-1H-inden-4-yl]propanoyl-CoA. ATP + 3-[(3aS,4S,7aS)-7a-Methyl-1,5-dioxo-octahydro-1H-inden-4-yl]propanoate + CoA <=> AMP + Diphosphate + 3-[(3aS,4S,7aS)-7a-Methyl-1,5-dioxo-octahydro-1H-inden-4-yl]propanoyl-CoA (R10769, EC 6.2.1.41). Catalysed by HIP---CoA ligase: GXP74_36245.
3-[(3aS,4S,7aS)-7a-Methyl-1,5-dioxo-octahydro-1H-inden-4-yl]propanoyl-CoA <=> 3-[(3aS,4S,5R,7aS)-5-Hydroxy-7a-methyl-1-oxooctahydro-1H-inden-4-yl]propanoyl-CoA (R13475, EC 1.1.-.-). Catalysed by hydroxylacyl dehydrogenase: GXP74_18335.
N-Succinyl-LL-2,6-diaminoheptanedioate <=> LL-2,6-Diaminoheptanedioate. N-Succinyl-LL-2,6-diaminoheptanedioate + H2O <=> Succinate + LL-2,6-Diaminoheptanedioate (R02734, EC 3.5.1.18). Catalysed by succinyl-diaminopimelate desuccinylase: GXP74_05265.
LL-2,6-Diaminoheptanedioate <=> meso-2,6-Diaminoheptanedioate (R02735, EC 5.1.1.7). Catalysed by diaminopimelate epimerase: GXP74_32285.
meso-2,6-Diaminoheptanedioate <=> L-Lysine. meso-2,6-Diaminoheptanedioate <=> L-Lysine + CO2 (R00451, EC 4.1.1.20). Catalysed by diaminopimelate decarboxylase: GXP74_17605, lysA (GXP74_34120), lysA (GXP74_39075).
L-Fuculose 1-phosphate <=> (S)-Lactaldehyde + Glycerone phosphate. L-Fuculose 1-phosphate <=> Glycerone phosphate + (S)-Lactaldehyde (R02262, EC 4.1.2.17). Catalysed by L-fuculose-phosphate aldolase: GXP74_27960.
D-Allose 6-phosphate <=> D-Allulose 6-phosphate (R09030, EC 5.3.1.6). Catalysed by ribose 5-phosphate isomerase B: GXP74_07580.
3-Hydroxy-3-(4-methylpent-3-en-1-yl)glutaryl-CoA <=> 7-Methyl-3-oxo-6-octenoyl-CoA. 3-Hydroxy-3-(4-methylpent-3-en-1-yl)glutaryl-CoA <=> 7-Methyl-3-oxo-6-octenoyl-CoA + Acetate (R08090, EC 4.1.3.4). Catalysed by hydroxymethylglutaryl-CoA lyase: GXP74_06945.
7-Methyl-3-oxo-6-octenoyl-CoA <=> 5-Methylhex-4-enoyl-CoA + Acetyl-CoA. 7-Methyl-3-oxo-6-octenoyl-CoA + CoA <=> 5-Methylhex-4-enoyl-CoA + Acetyl-CoA (R08091, EC 2.3.1.16). Catalysed by acetyl-CoA acyltransferase: GXP74_08810, GXP74_18295, GXP74_08920, GXP74_25580, GXP74_31435.
(2E)-5-Methylhexa-2,4-dienoyl-CoA <=> 3-Hydroxy-5-methylhex-4-enoyl-CoA. (2E)-5-Methylhexa-2,4-dienoyl-CoA + H2O <=> 3-Hydroxy-5-methylhex-4-enoyl-CoA (R08093, EC 4.2.1.17). Catalysed by enoyl-CoA hydratase: GXP74_33710.
5-Methyl-3-oxo-4-hexenoyl-CoA <=> 3-Methylcrotonyl-CoA. 5-Methyl-3-oxo-4-hexenoyl-CoA + CoA <=> 3-Methylcrotonyl-CoA + Acetyl-CoA (R08095, EC 2.3.1.16). Catalysed by acetyl-CoA acyltransferase: GXP74_08810, GXP74_18295, GXP74_08920, GXP74_25580, GXP74_31435.
O-Phospho-L-serine <=> 3-Phosphonooxypyruvate. O-Phospho-L-serine + 2-Oxoglutarate <=> 3-Phosphonooxypyruvate + L-Glutamate (R04173, EC 2.6.1.52). Catalysed by phosphoserine aminotransferase: GXP74_04000.
2,3,4,5-Tetrahydrodipicolinate <=> (2S,4S)-4-Hydroxy-2,3,4,5-tetrahydrodipicolinate. 2,3,4,5-Tetrahydrodipicolinate + NAD+ + H2O <=> (2S,4S)-4-Hydroxy-2,3,4,5-tetrahydrodipicolinate + NADH + H+ (R04198, EC 1.17.1.8). Catalysed by 4-hydroxy-tetrahydrodipicolinate reductase: GXP74_32530.
2,3,4,5-Tetrahydrodipicolinate <=> (2S,4S)-4-Hydroxy-2,3,4,5-tetrahydrodipicolinate. 2,3,4,5-Tetrahydrodipicolinate + NADP+ + H2O <=> (2S,4S)-4-Hydroxy-2,3,4,5-tetrahydrodipicolinate + NADPH + H+ (R04199, EC 1.17.1.8). Catalysed by 4-hydroxy-tetrahydrodipicolinate reductase: GXP74_32530.
Protoanemonin <=> cis-Acetylacrylate. Protoanemonin + H2O <=> cis-Acetylacrylate (R05510, EC 3.1.1.45). Catalysed by carboxymethylenebutenolidase: GXP74_12080, GXP74_23175, GXP74_24695.
2,3,4,5-Tetrahydrodipicolinate <=> N-Succinyl-2-L-amino-6-oxoheptanedioate. Succinyl-CoA + 2,3,4,5-Tetrahydrodipicolinate + H2O <=> CoA + N-Succinyl-2-L-amino-6-oxoheptanedioate (R04365, EC 2.3.1.117). Catalysed by 2,3,4,5-tetrahydropyridine-2,6-dicarboxylate N-succinyltransferase: dapD (GXP74_31525).
N-Succinyl-LL-2,6-diaminoheptanedioate <=> N-Succinyl-2-L-amino-6-oxoheptanedioate. N-Succinyl-LL-2,6-diaminoheptanedioate + 2-Oxoglutarate <=> N-Succinyl-2-L-amino-6-oxoheptanedioate + L-Glutamate (R04475, EC 2.6.1.17). Catalysed by acetylornithine/N-succinyldiaminopimelate aminotransferase: GXP74_13855; N-succinyldiaminopimelate aminotransferase: GXP74_38985.
cis-4-Carboxymethylenebut-2-en-4-olide <=> 2-Maleylacetate. cis-4-Carboxymethylenebut-2-en-4-olide + H2O <=> 2-Maleylacetate (R03893, EC 3.1.1.45). Catalysed by carboxymethylenebutenolidase: GXP74_12080, GXP74_23175, GXP74_24695.
Chloroacetaldehyde <=> Chloroacetic acid. Chloroacetaldehyde + NAD+ + H2O <=> Chloroacetic acid + NADH + H+ (R05286, EC 1.2.1.3). Catalysed by aldehyde dehydrogenase (NAD+): GXP74_08850, GXP74_09290, GXP74_18730, GXP74_34595.
trans-3-Chloro-2-propene-1-ol <=> trans-3-Chloroallyl aldehyde. trans-3-Chloro-2-propene-1-ol + NAD+ <=> trans-3-Chloroallyl aldehyde + NADH + H+ (R05233, EC 1.1.1.1). Catalysed by S-(hydroxymethyl)glutathione dehydrogenase / alcohol dehydrogenase: GXP74_08930, GXP74_09285; alcohol dehydrogenase, propanol-preferring: adhP, GXP74_24780.
trans-3-Chloroallyl aldehyde <=> trans-3-Chloroacrylic acid. trans-3-Chloroallyl aldehyde + H2O <=> trans-3-Chloroacrylic acid + 2 H+ (R05237, EC 1.2.1.3). Catalysed by aldehyde dehydrogenase (NAD+): GXP74_08850, GXP74_09290, GXP74_18730, GXP74_34595.
cis-3-Chloro-2-propene-1-ol <=> cis-3-Chloroallyl aldehyde. cis-3-Chloro-2-propene-1-ol + NAD+ <=> cis-3-Chloroallyl aldehyde + NADH + H+ (R05234, EC 1.1.1.1). Catalysed by S-(hydroxymethyl)glutathione dehydrogenase / alcohol dehydrogenase: GXP74_08930, GXP74_09285; alcohol dehydrogenase, propanol-preferring: adhP, GXP74_24780.
cis-3-Chloroallyl aldehyde <=> cis-3-Chloroacrylic acid. cis-3-Chloroallyl aldehyde + H2O <=> cis-3-Chloroacrylic acid + 2 H+ (R05238, EC 1.2.1.3). Catalysed by aldehyde dehydrogenase (NAD+): GXP74_08850, GXP74_09290, GXP74_18730, GXP74_34595.
2,4-Dichlorophenol <=> 3,5-Dichlorocatechol. 2,4-Dichlorophenol + Oxygen + NADPH + H+ <=> 3,5-Dichlorocatechol + NADP+ + H2O (R03997, EC 1.14.13.20). Catalysed by 2,4-dichlorophenol 6-monooxygenase: GXP74_28295.
Benzoylacetyl-CoA <=> Benzoyl-CoA. Benzoylacetyl-CoA + CoA <=> Benzoyl-CoA + Acetyl-CoA (R05506, EC 2.3.1.16). Catalysed by acetyl-CoA acyltransferase: GXP74_08810, GXP74_18295, GXP74_08920, GXP74_25580, GXP74_31435.
3-(3-Hydroxyphenyl)propanoic acid <=> 3-(2,3-Dihydroxyphenyl)propanoate. 3-(3-Hydroxyphenyl)propanoic acid + Oxygen + NADH + H+ <=> 3-(2,3-Dihydroxyphenyl)propanoate + H2O + NAD+ (R06786, EC 1.14.13.127). Catalysed by 3-(3-hydroxy-phenyl)propionate hydroxylase: GXP74_32350.
Phenylpropanoate <=> cis-3-(Carboxy-ethyl)-3,5-cyclo-hexadiene-1,2-diol. Phenylpropanoate + Oxygen + NADH + H+ <=> cis-3-(Carboxy-ethyl)-3,5-cyclo-hexadiene-1,2-diol + NAD+ (R06782, EC 1.14.12.19). Catalysed by 3-phenylpropionate/trans-cinnamate dioxygenase ferredoxin reductase component: GXP74_08365, GXP74_10180; 3-phenylpropionate/trans-cinnamate dioxygenase ferredoxin component: GXP74_31055.
4-Chlorophenol <=> 4-Chlorocatechol. 4-Chlorophenol + Oxygen + NADPH + H+ <=> 4-Chlorocatechol + NADP+ + H2O (R05441, EC 1.14.13.20). Catalysed by 2,4-dichlorophenol 6-monooxygenase: GXP74_28295.
cis-2-Chloro-4-carboxymethylenebut-2-en-1,4-olide <=> 2-Chloromaleylacetate. cis-2-Chloro-4-carboxymethylenebut-2-en-1,4-olide + H2O <=> 2-Chloromaleylacetate (R05511, EC 3.1.1.45). Catalysed by carboxymethylenebutenolidase: GXP74_12080, GXP74_23175, GXP74_24695.
trans-4-Carboxymethylenebut-2-en-4-olide <=> 2-Maleylacetate. trans-4-Carboxymethylenebut-2-en-4-olide + H2O <=> 2-Maleylacetate (R06838, EC 3.1.1.45). Catalysed by carboxymethylenebutenolidase: GXP74_12080, GXP74_23175, GXP74_24695.
2,5-Dichloro-carboxymethylenebut-2-en-4-olide <=> 2,5-Dichloro-4-oxohex-2-enedioate. 2,5-Dichloro-carboxymethylenebut-2-en-4-olide + H2O <=> 2,5-Dichloro-4-oxohex-2-enedioate (R06835, EC 3.1.1.45). Catalysed by carboxymethylenebutenolidase: GXP74_12080, GXP74_23175, GXP74_24695.
1-Hydroxymethylnaphthalene <=> 1-Naphthaldehyde. 1-Hydroxymethylnaphthalene + NAD+ <=> 1-Naphthaldehyde + NADH + H+ (R06917, EC 1.1.1.1). Catalysed by S-(hydroxymethyl)glutathione dehydrogenase / alcohol dehydrogenase: GXP74_08930, GXP74_09285; alcohol dehydrogenase, propanol-preferring: adhP, GXP74_24780.
(2-Naphthyl)methanol <=> 2-Naphthaldehyde. (2-Naphthyl)methanol + NAD+ <=> 2-Naphthaldehyde + NADH + H+ (R06927, EC 1.1.1.1). Catalysed by S-(hydroxymethyl)glutathione dehydrogenase / alcohol dehydrogenase: GXP74_08930, GXP74_09285; alcohol dehydrogenase, propanol-preferring: adhP, GXP74_24780.
2-Phenylacetamide <=> Phenylacetic acid. 2-Phenylacetamide + H2O <=> Phenylacetic acid + Ammonia (R02540, EC 3.5.1.4). Catalysed by amidase: GXP74_31840.
Benzamide <=> Benzoate. Benzamide + H2O <=> Benzoate + Ammonia (R05590, EC 3.5.1.4). Catalysed by amidase: GXP74_31840.
Trinitrotoluene <=> 4-Hydroxylamino-2,6-dinitrotoluene. Trinitrotoluene + 2 NADPH + 2 H+ <=> 4-Hydroxylamino-2,6-dinitrotoluene + 2 NADP+ + H2O (R08014, EC 1.-.-.-). Catalysed by N-ethylmaleimide reductase: GXP74_20450, GXP74_20925, GXP74_22600.
2,4-Diamino-6-nitrotoluene <=> 2,4-Diamino-6-hydroxylaminotoluene (R08034, EC 1.12.99.6). Catalysed by hydrogenase large subunit: GXP74_16650; hydrogenase small subunit: GXP74_16645.
Trinitrotoluene <=> 4-Hydroxylamino-2,6-dinitrotoluene. Trinitrotoluene + 2 NADH + 2 H+ <=> 4-Hydroxylamino-2,6-dinitrotoluene + 2 NAD+ + H2O (R08017, EC 1.-.-.-). Catalysed by N-ethylmaleimide reductase: GXP74_20450, GXP74_20925, GXP74_22600.
Trinitrotoluene <=> 2-Hydroxylamino-4,6-dinitrotoluene. Trinitrotoluene + 2 NADH + 2 H+ <=> 2-Hydroxylamino-4,6-dinitrotoluene + 2 NAD+ + H2O (R08042, EC 1.-.-.-). Catalysed by N-ethylmaleimide reductase: GXP74_20450, GXP74_20925, GXP74_22600.
5-Fluoromuconolactone <=> 2-Maleylacetate. 5-Fluoromuconolactone + H2O <=> 2-Maleylacetate + Hydrofluoric acid (R08120, EC 3.1.1.45). Catalysed by carboxymethylenebutenolidase: GXP74_12080, GXP74_23175, GXP74_24695.
4-Fluoromuconolactone <=> 2-Maleylacetate. 4-Fluoromuconolactone + H2O <=> 2-Maleylacetate + Hydrofluoric acid (R08121, EC 3.1.1.45). Catalysed by carboxymethylenebutenolidase: GXP74_12080, GXP74_23175, GXP74_24695.
L-Fucose <=> L-Fucono-1,5-lactone. L-Fucose + NAD+ <=> L-Fucono-1,5-lactone + NADH + H+ (R08926, EC 1.1.1.122). Catalysed by D-threo-aldose 1-dehydrogenase: GXP74_15920, GXP74_27315.
L-Fucono-1,5-lactone <=> L-Fuconate. L-Fucono-1,5-lactone + H2O <=> L-Fuconate (R10689, EC 3.1.1.120). Catalysed by L-fucono-1,5-lactonase: GXP74_15945.
L-Fuconate <=> 2-Dehydro-3-deoxy-L-fuconate. L-Fuconate <=> 2-Dehydro-3-deoxy-L-fuconate + H2O (R03688, EC 4.2.1.68). Catalysed by L-fuconate dehydratase: GXP74_15910.
2,3,5-Trichlorodienelactone <=> 2,3,5-Trichloromaleylacetate. 2,3,5-Trichlorodienelactone + H2O <=> 2,3,5-Trichloromaleylacetate (R09136, EC 3.1.1.45). Catalysed by carboxymethylenebutenolidase: GXP74_12080, GXP74_23175, GXP74_24695.
3-Chloro-2-methyldienelactone <=> 3-Chloro-2-methylmaleylacetate. 3-Chloro-2-methyldienelactone + H2O <=> 3-Chloro-2-methylmaleylacetate (R09220, EC 3.1.1.45). Catalysed by carboxymethylenebutenolidase: GXP74_12080, GXP74_23175, GXP74_24695.
2-Chloro-5-methyl-cis-dienelactone <=> 2-Chloro-5-methylmaleylacetate. 2-Chloro-5-methyl-cis-dienelactone + H2O <=> 2-Chloro-5-methylmaleylacetate (R09222, EC 3.1.1.45). Catalysed by carboxymethylenebutenolidase: GXP74_12080, GXP74_23175, GXP74_24695.
Methanesulfonic acid <=> Sulfite. Methanesulfonic acid + Reduced FMN + Oxygen <=> FMN + Sulfite + H2O + Formaldehyde (R10206, EC 1.14.14.34, 1.14.14.5). Catalysed by FMN reductase: ssuE (GXP74_12085), GXP74_23905; alkanesulfonate monooxygenase: GXP74_12090, GXP74_14915, GXP74_18445, GXP74_18455, GXP74_18465, GXP74_23860.
2-Aminoethylphosphonate <=> Phosphonoacetaldehyde. 2-Aminoethylphosphonate + Oxygen + H2O <=> Phosphonoacetaldehyde + Ammonia + Hydrogen peroxide (R13389, EC 1.5.3.27). Catalysed by 2-(methylaminoethyl)phosphonate oxidase: GXP74_06580.
3,24-Dioxocholest-4-en-26-oyl-CoA <=> 3-Oxochol-4-en-24-oyl-CoA. 3,24-Dioxocholest-4-en-26-oyl-CoA + CoA <=> 3-Oxochol-4-en-24-oyl-CoA + Propanoyl-CoA (R13467, EC 2.3.1.16). Catalysed by acetyl-CoA acyltransferase: GXP74_08810, GXP74_18295, GXP74_08920, GXP74_25580, GXP74_31435.
(22S)-Hydroxy-3-oxochol-4-en-24-oyl-CoA <=> 3,22-Dioxochol-4-en-24-oyl-CoA. (22S)-Hydroxy-3-oxochol-4-en-24-oyl-CoA + NAD+ <=> 3,22-Dioxochol-4-en-24-oyl-CoA + NADH + H+ (R13470, EC 1.1.1.-). Catalysed by (22S)-hydroxy-3-oxochol-4-en-24-oyl-CoA dehydrogenase: GXP74_08935.
3,22-Dioxochol-4-en-24-oyl-CoA <=> 3-Oxopregnene-20-carboxyl-CoA. 3,22-Dioxochol-4-en-24-oyl-CoA + CoA <=> 3-Oxopregnene-20-carboxyl-CoA + Acetyl-CoA (R13471, EC 2.3.1.16). Catalysed by acetyl-CoA acyltransferase: GXP74_08810, GXP74_18295, GXP74_08920, GXP74_25580, GXP74_31435.
3-Oxo-4,17-pregnadiene-20-carboxyl-CoA <=> 17-Hydroxy-3-oxo-4-pregnene-20-carboxyl-CoA. 3-Oxo-4,17-pregnadiene-20-carboxyl-CoA + H2O <=> 17-Hydroxy-3-oxo-4-pregnene-20-carboxyl-CoA (R13473, EC 4.2.1.-). Catalysed by 3-oxo-4,17-pregnadiene-20-carboxyl-CoA hydratase alpha subunit: GXP74_00870.
17-Hydroxy-3-oxo-4-pregnene-20-carboxyl-CoA <=> Androstenedione. 17-Hydroxy-3-oxo-4-pregnene-20-carboxyl-CoA <=> Androstenedione + Propanoyl-CoA (R13474, EC 4.1.3.-). Catalysed by 17-hydroxy-3-oxo-4-pregnene-20-carboxyl-CoA lyase: GXP74_00875.
(2E)-3-[(3aS,4S,5R,7aS)-5-Hydroxy-7a-methyl-1-oxooctahydro-1H-inden-4-yl]prop-2-enoyl-CoA <=> 3-[(3aS,4S,5R,7aS)-5-Hydroxy-7a-methyl-1-oxooctahydro-1H-inden-4-yl]-3-hydroxypropanoyl-CoA. (2E)-3-[(3aS,4S,5R,7aS)-5-Hydroxy-7a-methyl-1-oxooctahydro-1H-inden-4-yl]prop-2-enoyl-CoA + H2O <=> 3-[(3aS,4S,5R,7aS)-5-Hydroxy-7a-methyl-1-oxooctahydro-1H-inden-4-yl]-3-hydroxypropanoyl-CoA (R13477, EC 4.2.1.-). Catalysed by enoyl-CoA hydratase: GXP74_12780.
3-[(3aS,4S,5R,7aS)-5-Hydroxy-7a-methyl-1-oxooctahydro-1H-inden-4-yl]-3-oxopropanoyl-CoA <=> (3aS,4S,5R,7aS)-5-Hydroxy-7a-methyl-1-oxooctahydro-1H-indene-4-carboxyl-CoA + Acetyl-CoA. 3-[(3aS,4S,5R,7aS)-5-Hydroxy-7a-methyl-1-oxooctahydro-1H-inden-4-yl]-3-oxopropanoyl-CoA + CoA <=> (3aS,4S,5R,7aS)-5-Hydroxy-7a-methyl-1-oxooctahydro-1H-indene-4-carboxyl-CoA + Acetyl-CoA (R13479, EC 2.3.1.16). Catalysed by acetyl-CoA acyltransferase: GXP74_08810, GXP74_18295, GXP74_08920, GXP74_25580, GXP74_31435.
(3aS,4S,5R,7aS)-5-Hydroxy-7a-methyl-1-oxooctahydro-1H-indene-4-carboxyl-CoA <=> (7aS)-7a-Methyl-1,5-dioxo-2,3,5,6,7,7a-hexahydro-1H-indene-4-carboxyl-CoA (R13480). Catalysed by hydroxylacyl dehydrogenase: GXP74_18335; acyl-CoA dehydrogenase: GXP74_18330.
(3R)-2-(2-carboxyethyl)-3-methyl-6-oxocyclohex-1-ene-1-carboxyl-CoA <=> 9-Carboxy-6-methyl-3,7-dioxononanoyl-CoA. (3R)-2-(2-carboxyethyl)-3-methyl-6-oxocyclohex-1-ene-1-carboxyl-CoA + H2O <=> 9-Carboxy-6-methyl-3,7-dioxononanoyl-CoA (R13482, EC 4.1.-.-). Catalysed by COCHEA-CoA hydrolase alpha subunit: GXP74_18320; COCHEA-CoA hydrolase beta subunit: GXP74_18325.
9-Carboxy-6-methyl-3,7-dioxononanoyl-CoA <=> 7-Carboxy-4-methyl-5-oxoheptanoyl-CoA. 9-Carboxy-6-methyl-3,7-dioxononanoyl-CoA + CoA <=> 7-Carboxy-4-methyl-5-oxoheptanoyl-CoA + Acetyl-CoA (R13483, EC 2.3.1.16). Catalysed by acetyl-CoA acyltransferase: GXP74_08810, GXP74_18295, GXP74_08920, GXP74_25580, GXP74_31435.

Other genes on the map:
GXP74_18185: CoA transferase [K01796; EC 5.1.99.4]
GXP74_13605: glucose 1-dehydrogenase [K22969; EC 1.1.1.47]
GXP74_08925: 3-alpha,7-alpha, 12-alpha-trihydroxy-5-beta-cholest-24-enoyl-CoA hydratase [K28218; EC 4.2.1.-]
GXP74_04120: acyl-CoA dehydrogenase [K28222; EC 1.3.99.-]
GXP74_18355: SDR family NAD(P)-dependent oxidoreductase [K28225; EC 1.1.-.-]
GXP74_18340: enoyl-CoA hydratase family protein [K28227; EC 4.1.-.-]
GXP74_18345: acyl-CoA dehydrogenase [K28230; EC 1.3.99.-]
GXP74_18300: enoyl-CoA hydratase [K28232; EC 4.2.1.-]

Modules complete in this genome:
Pentose phosphate pathway (Pentose phosphate cycle) (M00004)
Pentose phosphate pathway, oxidative phase, glucose-6P => ribulose-5P (M00006)
Pentose phosphate pathway, non-oxidative phase, fructose-6P => ribose-5P (M00007)
Assimilatory sulfate reduction, sulfate => H2S (M00176)
Phosphate acetyltransferase-acetate kinase pathway, acetyl-CoA => acetate (M00579)
CAM (Crassulacean acid metabolism), dark (M00168)

Related pathways:
Glycolysis / Gluconeogenesis; Citrate cycle (TCA cycle); Pentose phosphate pathway; Fructose and mannose metabolism; Ascorbate and aldarate metabolism; Purine metabolism; Glycine, serine and threonine metabolism; Lysine biosynthesis; Lysine degradation; Tyrosine metabolism; Phenylalanine metabolism; Chlorocyclohexane and chlorobenzene degradation; Benzoate degradation; Fluorobenzoate degradation; Inositol phosphate metabolism; Pyruvate metabolism; Xylene degradation; Toluene degradation; Chloroalkane and chloroalkene degradation; Naphthalene degradation; Aminobenzoate degradation; Glyoxylate and dicarboxylate metabolism; Nitrotoluene degradation; Styrene degradation; Methane metabolism; Carbon fixation by Calvin cycle; Other carbon fixation pathways; Vitamin B6 metabolism; Nicotinate and nicotinamide metabolism; Limonene degradation; Pinene, camphor and geraniol degradation; Nitrogen metabolism; Sulfur metabolism; Caprolactam degradation; Steroid degradation
